blankName (saracardoso/Metabolic_Models): Prostaglandin biosynthesis
Organism: Homo sapiens
61 reactions and 39 genes.

1. MAR01305, EC 1.14.99.1
   arachidonate + 2 O2 → prostaglandin G2  (endoplasmic reticulum)
   Genes: PTGS2 or PTGS1
   Evidence: PMID 4521806, 4776443 Closed in the default model.

2. MAR01307, EC 1.14.99.1
   2 H+ + prostaglandin G2 → H2O + prostaglandin H2  (endoplasmic reticulum)
   Genes: PTGS2 or PTGS1
   Evidence: PMID 4514999 Closed in the default model.

3. MAR01308, EC 5.3.99.4
   prostaglandin H2 → prostaglandin I2  (endoplasmic reticulum)
   Genes: PTGIS
   Evidence: PMID 15115769 Closed in the default model.

4. MAR01313, EC 5.3.99.5
   prostaglandin H2 → thromboxane A2  (endoplasmic reticulum)
   Genes: TBXAS1
   Evidence: PMID 7925341, 11465543

5. MAR01315
   H2O + thromboxane A2 → thromboxane B2  (endoplasmic reticulum) Closed in the default model.

6. MAR01310
   6-oxo-prostaglandin F1alpha → H2O + prostaglandin I2  (endoplasmic reticulum)
   Evidence: PMID 10534257 Closed in the default model.

7. NAD Dependent 11-Hydroxythromboxane B2 Dehydrogenase (MAR01317)
   11-dehydro-thromboxane B2 + H+ + NADH ⇌ NAD+ + thromboxane B2  (cytosol)

8. MAR01319
   6-oxo-prostaglandin E1 + H+ + NADH ⇌ 6-oxo-prostaglandin F1alpha + NAD+  (cytosol)

9. MAR01318
   6-oxo-prostaglandin F1alpha → H2O + prostaglandin I2  (cytosol) Closed in the default model.

10. MAR01320
   6-oxo-prostaglandin F1alpha + 2 H+ + 2 NADH ⇌ H2O + 2 NAD+ + prostaglandin F1alpha  (cytosol)

11. MAR01321, EC 4.2.1.-
   H2O + prostaglandin A2 → prostaglandin E2  (cytosol)
   Genes: RPP14 or SCARF2
   Evidence: PMID 10200320, 234423 Closed in the default model.

12. MAR01324
   H2O + prostaglandin B2 ⇌ prostaglandin E2  (cytosol)
   Evidence: PMID 11447235

13. MAR01341, EC 3.1.-.-
   H2O + prostaglandin-PGE2-glyceryl ester ⇌ glycerol + H+ + prostaglandin E2  (cytosol)
   Evidence: PMID 11447235

14. MAR01342, EC 3.1.-.-
   H2O + prostaglandin-PGE2-1-glyceryl ester ⇌ glycerol + H+ + prostaglandin E2  (cytosol)
   Evidence: PMID 11447235

15. MAR01343, EC 3.1.-.-
   H2O + prostaglandin-PGE2-3-glyceryl ester ⇌ glycerol + H+ + prostaglandin E2  (cytosol)
   Evidence: PMID 11447235

16. MAR01347, EC 3.5.1.99
   2-arachidonoylglycerol + H2O ⇌ arachidonate + glycerol + H+  (cytosol)
   Genes: FAAH
   Evidence: PMID 12023533, 11585048

17. MAR01346, EC 3.5.1.99
   arachidonate + ethanolamine → anandamide + H2O  (cytosol)
   Genes: FAAH
   Evidence: PMID 11585048, 12023533, 12060782, 11585048

18. MAR01364
   arachidonate + O2- → 12-peroxy-(5Z,8Z,10E,14Z)-eicosatetraenoate + H+  (cytosol)
   Evidence: PMID 2123555 Closed in the default model.

19. MAR01365
   12-peroxy-(5Z,8Z,10E,14Z)-eicosatetraenoate + ascorbate + O2 → 11,15-cyclo-12,14-cycloperoxy-8-hydroperoxy-(5Z,9E)-eicosadienoate + monodehydroascorbate  (cytosol)
   Evidence: PMID 2123555

20. MAR01366
   11,15-cyclo-12,14-cycloperoxy-8-hydroperoxy-(5Z,9E)-eicosadienoate + 4 H+ ⇌ 11,15-cyclo-8,12,14-trihydroxy-(5Z,9E)-eicosadienoic acid + H2O  (cytosol)
   Evidence: PMID 2123555

21. MAR01322, EC 5.3.-.-
   prostaglandin A2 → prostaglandin C2  (cytosol)
   Evidence: PMID 234423 Closed in the default model.

22. MAR01323, EC 5.3.3.9
   prostaglandin B2 → prostaglandin C2  (cytosol)
   Evidence: PMID 234423 Closed in the default model.

23. MAR01328
   15-keto-prostaglandin F2alpha + H+ + NADH ⇌ NAD+ + prostaglandin F2alpha  (cytosol)

24. MAR01325, EC 1.1.1.188
   NAD+ + prostaglandin F2alpha → H+ + NADH + prostaglandin H2  (cytosol)
   Genes: AKR1C3

25. MAR01312, EC 5.3.99.3
   prostaglandin H2 → prostaglandin E2  (cytosol)
   Genes: PTGES3 or PTGES2 or PTGES
   Evidence: PMID 10922363 Closed in the default model.

26. MAR01330, EC 5.3.99.2
   prostaglandin H2 → prostaglandin D2  (cytosol)
   Genes: PTGDS or HPGDS Closed in the default model.

27. MAR01329, EC 1.1.1.188
   H+ + NADPH + prostaglandin D2 ⇌ NADP+ + prostaglandin F2alpha  (cytosol)
   Genes: AKR1C3

28. MAR01326, EC 1.1.1.188
   NADP+ + prostaglandin F2alpha → H+ + NADPH + prostaglandin H2  (cytosol)
   Genes: AKR1C3
   Evidence: PMID 12543809, 7948008

29. MAR01339, EC 5.3.99.5
   12(S)-HHT + H+ + malonic-dialdehyde ⇌ prostaglandin H2  (cytosol)
   Genes: TBXAS1
   Evidence: PMID 6812567, 6440597, 11097184, 6440597

30. MAR01327, EC 1.1.1.184, 1.1.1.189
   NADP+ + prostaglandin F2alpha → H+ + NADPH + prostaglandin E2  (cytosol)
   Genes: DHRS4 or CBR1 or CBR3 or AKR1C3 Closed in the default model.

31. MAR01332
   H2O + prostaglandin J2 ⇌ prostaglandin D2  (cytosol)
   Evidence: PMID 9755286, 10200320, 10200320, 11786541, 8521498, 8521498, 11786541

32. MAR01334
   15-deoxy-PGD2 + H2O ⇌ prostaglandin D2  (cytosol)
   Evidence: PMID 8521498, 11786541

33. MAR01336
   15-dehydro-prostaglandin D2 + H+ + NADPH ⇌ NADP+ + prostaglandin D2  (cytosol)

34. MAR01338
   15-deoxy-delta-12,14-PGD2 + H2O ⇌ prostaglandin D2  (cytosol)

35. MAR01383
   9-deoxy-delta12-PGD2 + H2O ⇌ 2 H+ + prostaglandin D2  (cytosol)
   Evidence: PMID 9755286

36. MAR01333
   H2O + prostaglandin J2 ⇌ prostaglandin D2  (endoplasmic reticulum)
   Evidence: PMID 9755286, 10200320, 10200320, 11786541, 8521498, 8521498, 11786541

37. MAR01335
   delta-12-prostaglandin J2 + H2O → prostaglandin D2  (endoplasmic reticulum)
   Evidence: PMID 9755286 Closed in the default model.

38. MAR01337
   13,14-dihydro-15-keto-PGD2 ⇌ 15-dehydro-prostaglandin D2 + 2 H+  (cytosol)

39. MAR01344, EC 1.1.1.141
   15-oxo-prostaglandin E2-glyceryl ester + H+ + NADPH ⇌ NADP+ + prostaglandin-PGE2-glyceryl ester  (cytosol)
   Genes: HPGD

40. MAR01345
   H2O + prostaglandin-PGB2-glyceryl ester ⇌ prostaglandin-PGE2-glyceryl ester  (cytosol)
   Evidence: PMID 11447235

41. MAR01350, EC 1.14.99.1
   2-arachidonoylglycerol + O2 → 12-hydroperoxyeicosatetraenoate-glyceryl-ester  (cytosol)
   Genes: PTGS2 or PTGS1
   Evidence: PMID 12244105

42. MAR01370, EC 2.5.1.18
   GSH + prostaglandin A2 ⇌ S-(PGA2)-glutathione  (cytosol)
   Genes: MGST1 or GSTO2 or GSTP1 or MGST2 or GSTT2 or GSTZ1 or GSTT2B or GSTM1 or GSTM5 or GSTM3 or MGST3 or PTGES or GSTO1 or HPGDS or GSTM4 or GSTA4 or GSTA3 or GSTA5 or GSTK1 or GSTM2 or GSTA1 or GSTA2
   Evidence: PMID 9755286

43. MAR01374
   15-deoxy-delta-12,14-PGJ2 + H2O ⇌ delta-12-prostaglandin J2  (cytosol)

44. MAR01373
   delta-12-prostaglandin J2 ⇌ prostaglandin J2  (cytosol)

45. MAR01367, EC 1.1.1.188, 2.5.1.18
   GSH + prostaglandin J2 ⇌ S-(PGJ2)-glutathione  (cytosol)
   Genes: MGST1 or GSTO2 or GSTP1 or MGST2 or GSTT2 or GSTZ1 or GSTT2B or GSTM1 or GSTM5 or GSTM3 or MGST3 or PTGES or GSTO1 or HPGDS or GSTM4 or GSTA4 or GSTA3 or GSTA5 or AKR1C3 or GSTK1 or GSTM2 or GSTA1 or GSTA2
   Evidence: PMID 9755286, 9755286

46. MAR01375
   15-deoxy-prostaglandin J2 + H2O ⇌ prostaglandin J2  (cytosol)
   Evidence: PMID 10200320, 8521498, 11786541

47. MAR01379, EC 2.5.1.18
   delta-12-prostaglandin J2 + GSH ⇌ S-(9-deoxy-delta9,12-PGD2)-glutathione  (cytosol)
   Genes: MGST1 or GSTO2 or GSTP1 or MGST2 or GSTT2 or GSTZ1 or GSTT2B or GSTM1 or GSTM5 or GSTM3 or MGST3 or PTGES or GSTO1 or HPGDS or GSTM4 or GSTA4 or GSTA3 or GSTA5 or GSTK1 or GSTM2 or GSTA1 or GSTA2
   Evidence: PMID 9755286

48. MAR01382, EC 1.1.1.188
   H+ + NADPH + S-(9-deoxy-delta9,12-PGD2)-glutathione ⇌ NADP+ + S-(11-OH-9-deoxy-delta9,12-PGD2)-glutathione  (cytosol)
   Genes: AKR1C3
   Evidence: PMID 9755286

49. MAR01376
   15-deoxy-prostaglandin J2 + H2O → delta-12-prostaglandin J2  (cytosol)
   Evidence: PMID 11786541, 8521498, 11786541, 8521498 Closed in the default model.

50. MAR01384, EC 2.5.1.18
   9-deoxy-delta12-PGD2 + GSH ⇌ S-(9-deoxy-delta12-PGD2)-glutathione  (cytosol)
   Genes: MGST1 or GSTO2 or GSTP1 or MGST2 or GSTT2 or GSTZ1 or GSTT2B or GSTM1 or GSTM5 or GSTM3 or MGST3 or PTGES or GSTO1 or HPGDS or GSTM4 or GSTA4 or GSTA3 or GSTA5 or GSTK1 or GSTM2 or GSTA1 or GSTA2
   Evidence: PMID 9755286

51. MAR01387, EC 1.1.1.188
   H+ + NADPH + S-(9-deoxy-delta12-PGD2)-glutathione ⇌ NADP+ + S-(11-hydroxy-9-deoxy-delta12-PGD2)-glutathione  (cytosol)
   Genes: AKR1C3
   Evidence: PMID 9755286

52. MAR01388, EC 1.13.11.33
   dihomo-gamma-linolenate + O2 → 15-HpETrE  (cytosol)
   Genes: ALOX15 or ALOX15B Closed in the default model.

53. MAR01389
   15(S)-HETrE + H2O → 15-HpETrE + 2 H+  (cytosol)
   Evidence: PMID 10617998, 1329675 Closed in the default model.

54. MAR01390, EC 1.14.99.1
   dihomo-gamma-linolenate + 2 O2 → prostaglandin G1  (cytosol)
   Genes: PTGS2 or PTGS1
   Evidence: PMID 9115911, 9732298 Closed in the default model.

55. MAR01391, EC 1.14.99.1
   dihomo-gamma-linolenate + 2 O2 → prostaglandin G1  (endoplasmic reticulum)
   Genes: PTGS2 or PTGS1
   Evidence: PMID 9115911, 9732298

56. MAR01393, EC 1.14.99.1
   2 H+ + prostaglandin G1 ⇌ H2O + prostaglandin H1  (endoplasmic reticulum)
   Genes: PTGS2 or PTGS1

57. MAR01395, EC 4.2.1.-
   H2O + prostaglandin A1 → prostaglandin E1  (cytosol)
   Genes: RPP14 or SCARF2
   Evidence: PMID 234423 Closed in the default model.

58. MAR01394, EC 5.3.99.3
   prostaglandin E1 → prostaglandin H1  (cytosol)
   Genes: PTGES3 or PTGES2 or PTGES
   Evidence: PMID 9732298, 9115911 Closed in the default model.

59. MAR01398, EC 2.5.1.18
   GSH + prostaglandin A1 ⇌ S-(PGA1)-glutathione  (cytosol)
   Genes: MGST1 or GSTO2 or GSTP1 or MGST2 or GSTT2 or GSTZ1 or GSTT2B or GSTM1 or GSTM5 or GSTM3 or MGST3 or PTGES or GSTO1 or HPGDS or GSTM4 or GSTA4 or GSTA3 or GSTA5 or GSTK1 or GSTM2 or GSTA1 or GSTA2
   Evidence: PMID 9755286

60. MAR01401, EC 5.3.3.9
   prostaglandin A1 → prostaglandin C1  (cytosol)
   Evidence: PMID 234423 Closed in the default model.

61. MAR01402, EC 5.3.3.9
   prostaglandin B1 → prostaglandin C1  (cytosol)
   Evidence: PMID 234423 Closed in the default model.

Genes: PTGS2, PTGS1, PTGIS, PTGES3, PTGES2, PTGES, TBXAS1, RPP14, SCARF2, AKR1C3, DHRS4, CBR1, CBR3, PTGDS, HPGDS, HPGD, FAAH, MGST1, GSTO2, GSTP1, MGST2, GSTT2, GSTZ1, GSTT2B, GSTM1, GSTM5, GSTM3, MGST3, GSTO1, GSTM4, GSTA4, GSTA3, GSTA5, GSTK1, GSTM2, GSTA1, GSTA2, ALOX15, ALOX15B